Pathway: Purine metabolism - Sphingopyxis sp. 113P3
KEGG pathway sphp00230
Organism: Sphingopyxis sp. 113P3 (Prokaryotes > Bacteria > Alphaproteobacteria > Sphingopyxis)
Projected from a reference pathway through KEGG orthologs, so not all of it need apply to this organism.
Class: Metabolism > Nucleotide metabolism

## De novo purine biosynthesis, PRPP + glutamine => IMP (module M00048, complete in this genome)
1) 5-Phospho-alpha-D-ribose 1-diphosphate + L-Glutamine => 5-Phosphoribosylamine. 5-Phosphoribosylamine + Diphosphate + L-Glutamate <=> L-Glutamine + 5-Phospho-alpha-D-ribose 1-diphosphate + H2O (R01072, EC 2.4.2.14). Catalysed by amidophosphoribosyltransferase: LH20_12630.
2) 5-Phosphoribosylamine => 5'-Phosphoribosylglycinamide. ATP + 5-Phosphoribosylamine + Glycine <=> ADP + Orthophosphate + 5'-Phosphoribosylglycinamide (R04144, EC 6.3.4.13). Catalysed by phosphoribosylamine---glycine ligase: LH20_18490.
3) 5'-Phosphoribosylglycinamide => 5'-Phosphoribosyl-N-formylglycinamide. 10-Formyltetrahydrofolate + 5'-Phosphoribosylglycinamide <=> Tetrahydrofolate + 5'-Phosphoribosyl-N-formylglycinamide (R04325, EC 2.1.2.2). Catalysed by phosphoribosylglycinamide formyltransferase 1: LH20_11790.
4) 5'-Phosphoribosyl-N-formylglycinamide => 2-(Formamido)-N1-(5'-phosphoribosyl)acetamidine. ATP + 5'-Phosphoribosyl-N-formylglycinamide + L-Glutamine + H2O <=> ADP + Orthophosphate + 2-(Formamido)-N1-(5'-phosphoribosyl)acetamidine + L-Glutamate (R04463, EC 6.3.5.3). Catalysed by phosphoribosylformylglycinamidine synthase subunit PurS: LH20_15165; phosphoribosylformylglycinamidine synthase subunit PurQ / glutaminase: LH20_15160; phosphoribosylformylglycinamidine synthase subunit PurL: LH20_15990.
5) 2-(Formamido)-N1-(5'-phosphoribosyl)acetamidine => Aminoimidazole ribotide. ATP + 2-(Formamido)-N1-(5'-phosphoribosyl)acetamidine <=> ADP + Orthophosphate + Aminoimidazole ribotide (R04208, EC 6.3.3.1). Catalysed by phosphoribosylformylglycinamidine cyclo-ligase: LH20_11795.
6) Aminoimidazole ribotide => 5-Carboxyamino-1-(5-phospho-D-ribosyl)imidazole. ATP + Aminoimidazole ribotide + HCO3- <=> ADP + Orthophosphate + 5-Carboxyamino-1-(5-phospho-D-ribosyl)imidazole (R07404, EC 6.3.4.18). Catalysed by 5-(carboxyamino)imidazole ribonucleotide synthase: LH20_18265.
7) 5-Carboxyamino-1-(5-phospho-D-ribosyl)imidazole <=> 1-(5-Phospho-D-ribosyl)-5-amino-4-imidazolecarboxylate (R07405, EC 5.4.99.18). Catalysed by 5-(carboxyamino)imidazole ribonucleotide mutase: purE (LH20_18260).
8) 1-(5-Phospho-D-ribosyl)-5-amino-4-imidazolecarboxylate <=> 1-(5'-Phosphoribosyl)-5-amino-4-(N-succinocarboxamide)-imidazole. ATP + 1-(5-Phospho-D-ribosyl)-5-amino-4-imidazolecarboxylate + L-Aspartate <=> ADP + Orthophosphate + 1-(5'-Phosphoribosyl)-5-amino-4-(N-succinocarboxamide)-imidazole (R04591, EC 6.3.2.6). Catalysed by phosphoribosylaminoimidazole-succinocarboxamide synthase: LH20_16465.
9) 1-(5'-Phosphoribosyl)-5-amino-4-(N-succinocarboxamide)-imidazole <=> 1-(5'-Phosphoribosyl)-5-amino-4-imidazolecarboxamide. 1-(5'-Phosphoribosyl)-5-amino-4-(N-succinocarboxamide)-imidazole <=> Fumarate + 1-(5'-Phosphoribosyl)-5-amino-4-imidazolecarboxamide (R04559, EC 4.3.2.2). Catalysed by adenylosuccinate lyase: LH20_12375.
10) 1-(5'-Phosphoribosyl)-5-amino-4-imidazolecarboxamide => 1-(5'-Phosphoribosyl)-5-formamido-4-imidazolecarboxamide. 10-Formyltetrahydrofolate + 1-(5'-Phosphoribosyl)-5-amino-4-imidazolecarboxamide <=> Tetrahydrofolate + 1-(5'-Phosphoribosyl)-5-formamido-4-imidazolecarboxamide (R04560, EC 2.1.2.3). Catalysed by phosphoribosylaminoimidazolecarboxamide formyltransferase / IMP cyclohydrolase: purH (LH20_01040).
11) 1-(5'-Phosphoribosyl)-5-formamido-4-imidazolecarboxamide <=> IMP. IMP + H2O <=> 1-(5'-Phosphoribosyl)-5-formamido-4-imidazolecarboxamide (R01127, EC 3.5.4.10). Catalysed by phosphoribosylaminoimidazolecarboxamide formyltransferase / IMP cyclohydrolase: purH.

## Guanine ribonucleotide biosynthesis, IMP => GDP,GTP (module M00050, complete in this genome)
1) IMP => Xanthosine 5'-phosphate. IMP + NAD+ + H2O <=> Xanthosine 5'-phosphate + NADH + H+ (R01130, EC 1.1.1.205). Catalysed by IMP dehydrogenase: LH20_07000.
2) Xanthosine 5'-phosphate => GMP. ATP + Xanthosine 5'-phosphate + Ammonia <=> AMP + Diphosphate + GMP (R01230, EC 6.3.5.2). Catalysed by GMP synthase (glutamine-hydrolysing): guaA (LH20_02005). Alternatively: ATP + Xanthosine 5'-phosphate + L-Glutamine + H2O <=> AMP + Diphosphate + GMP + L-Glutamate (R01231, EC 6.3.5.2). Catalysed by GMP synthase (glutamine-hydrolysing): guaA.
3) GMP <=> GDP. ATP + GMP <=> ADP + GDP (R00332, EC 2.7.4.8). Catalysed by guanylate kinase: LH20_01105.
4) GDP <=> GTP. ATP + GDP <=> ADP + GTP (R00330, EC 2.7.4.6). Catalysed by nucleoside-diphosphate kinase: ndk (LH20_11775).

## Adenine ribonucleotide biosynthesis, IMP => ADP,ATP (module M00049, complete in this genome)
1) IMP => N6-(1,2-Dicarboxyethyl)-AMP. GTP + IMP + L-Aspartate <=> GDP + Orthophosphate + N6-(1,2-Dicarboxyethyl)-AMP (R01135, EC 6.3.4.4). Catalysed by adenylosuccinate synthase: LH20_01550.
2) N6-(1,2-Dicarboxyethyl)-AMP => AMP. N6-(1,2-Dicarboxyethyl)-AMP <=> Fumarate + AMP (R01083, EC 4.3.2.2). Catalysed by adenylosuccinate lyase: LH20_12375.
3) AMP <=> ADP. ATP + AMP <=> 2 ADP (R00127, EC 2.7.4.3). Catalysed by adenylate kinase: LH20_21200.
4) ADP <=> ATP. ATP + NDP <=> ADP + Nucleoside triphosphate (R00331, EC 2.7.4.6). Catalysed by nucleoside-diphosphate kinase: ndk.

## Deoxyribonucleotide biosynthesis, ADP/GDP/CDP/UDP => dATP/dGTP/dCTP/dUTP (module M00053, complete in this genome)
1) ADP => dADP. dADP + Thioredoxin disulfide + H2O <=> Thioredoxin + ADP (R02017, EC 1.17.4.1). Catalysed by ribonucleoside-diphosphate reductase alpha chain: LH20_02925; ribonucleoside-diphosphate reductase beta chain: LH20_02920.
2) dADP <=> dATP. ATP + dADP <=> ADP + dATP (R01137, EC 2.7.4.6). Catalysed by nucleoside-diphosphate kinase: ndk.
3) New starting compound: GDP => dGDP. dGDP + Thioredoxin disulfide + H2O <=> GDP + Thioredoxin (R02019, EC 1.17.4.1). Catalysed by ribonucleoside-diphosphate reductase alpha chain: LH20_02925; ribonucleoside-diphosphate reductase beta chain: LH20_02920.
4) dGDP <=> dGTP. ATP + dGDP <=> ADP + dGTP (R01857, EC 2.7.4.6). Catalysed by nucleoside-diphosphate kinase: ndk.
5) New starting compound: CDP => dCDP. dCDP + Thioredoxin disulfide + H2O <=> Thioredoxin + CDP (R02024, EC 1.17.4.1). Catalysed by ribonucleoside-diphosphate reductase alpha chain: LH20_02925; ribonucleoside-diphosphate reductase beta chain: LH20_02920.
6) dCDP => dCTP. ATP + dCDP <=> ADP + dCTP (R02326, EC 2.7.4.6). Catalysed by nucleoside-diphosphate kinase: ndk.
7) New starting compound: UDP => dUDP. dUDP + Thioredoxin disulfide + H2O <=> Thioredoxin + UDP (R02018, EC 1.17.4.1). Catalysed by ribonucleoside-diphosphate reductase alpha chain: LH20_02925; ribonucleoside-diphosphate reductase beta chain: LH20_02920.
8) dUDP => dUTP. ATP + dUDP <=> ADP + dUTP (R02331, EC 2.7.4.6). Catalysed by nucleoside-diphosphate kinase: ndk.

## Adenine ribonucleotide degradation, AMP => Urate (module M00958, partly present)
1) AMP => IMP. Reaction R00181. No gene is listed for this step.
2) IMP => Inosine. IMP + H2O <=> Inosine + Orthophosphate (R01126, EC 3.1.3.5). Catalysed by 5'/3'-nucleotidase: LH20_02855.
3) From the substrate of step 1: AMP => Adenosine. AMP + H2O <=> Adenosine + Orthophosphate (R00183, EC 3.1.3.5). Catalysed by 5'/3'-nucleotidase: LH20_02855.
4) Adenosine => Inosine. Adenosine + H2O <=> Inosine + Ammonia (R01560, EC 3.5.4.4). Catalysed by purine-nucleoside/S-methyl-5'-thioadenosine phosphorylase / adenosine deaminase: LH20_02320.
5) Inosine <=> Hypoxanthine. Inosine + Orthophosphate <=> Hypoxanthine + alpha-D-Ribose 1-phosphate (R01863, EC 2.4.2.1). Catalysed by purine-nucleoside/S-methyl-5'-thioadenosine phosphorylase / adenosine deaminase: LH20_02320.
6) Hypoxanthine => Xanthine. Reaction R01768 or R01769. No gene is listed for this step.
7) Xanthine => Urate. Reaction R02103 or R02107. No gene is listed for this step.

## Guanine ribonucleotide degradation, GMP => Urate (module M00959, partly present)
1) GMP => Guanosine. GMP + H2O <=> Guanosine + Orthophosphate (R01227, EC 3.1.3.5). Catalysed by 5'/3'-nucleotidase: LH20_02855.
2) Guanosine <=> Guanine. Guanosine + Orthophosphate <=> Guanine + alpha-D-Ribose 1-phosphate (R02147, EC 2.4.2.1). Catalysed by purine-nucleoside/S-methyl-5'-thioadenosine phosphorylase / adenosine deaminase: LH20_02320.
3) Guanine => Xanthine. Reaction R01676. No gene is listed for this step.
4) Xanthine => Urate. Reaction R02103 or R02107. No gene is listed for this step.

## Further reactions
D-Ribose 5-phosphate => 5-Phospho-alpha-D-ribose 1-diphosphate. ATP + D-Ribose 5-phosphate <=> AMP + 5-Phospho-alpha-D-ribose 1-diphosphate (R01049, EC 2.7.6.1). Catalysed by ribose-phosphate pyrophosphokinase: LH20_21485.
1-(5'-Phosphoribosyl)-5-amino-4-imidazolecarboxamide <=> 5-Amino-4-imidazolecarboxyamide. 1-(5'-Phosphoribosyl)-5-amino-4-imidazolecarboxamide + Diphosphate <=> 5-Amino-4-imidazolecarboxyamide + 5-Phospho-alpha-D-ribose 1-diphosphate (R04378, EC 2.4.2.7). Catalysed by adenine phosphoribosyltransferase: LH20_10595.
AMP => Adenine. AMP + H2O <=> Adenine + D-Ribose 5-phosphate (R00182, EC 3.2.2.4). Catalysed by AMP nucleosidase: LH20_16480.
Adenine => Hypoxanthine. Adenine + H2O <=> Hypoxanthine + Ammonia (R01244, EC 3.5.4.2). Catalysed by adenine deaminase: LH20_16325.
dAMP <=> dADP. ATP + dAMP <=> ADP + dADP (R01547, EC 2.7.4.3). Catalysed by adenylate kinase: LH20_21200.
dAMP <=> Deoxyadenosine. dAMP + H2O <=> Deoxyadenosine + Orthophosphate (R02088, EC 3.1.3.5). Catalysed by 5'/3'-nucleotidase: LH20_02855.
AMP <=> Adenine. AMP + Diphosphate <=> Adenine + 5-Phospho-alpha-D-ribose 1-diphosphate (R00190, EC 2.4.2.7). Catalysed by adenine phosphoribosyltransferase: LH20_10595.
Adenosine <=> Adenine. Adenosine + Orthophosphate <=> Adenine + alpha-D-Ribose 1-phosphate (R01561, EC 2.4.2.1). Catalysed by purine-nucleoside/S-methyl-5'-thioadenosine phosphorylase / adenosine deaminase: LH20_02320.
Xanthosine 5'-phosphate => Xanthosine. Xanthosine 5'-phosphate + H2O <=> Xanthosine + Orthophosphate (R02719, EC 3.1.3.5). Catalysed by 5'/3'-nucleotidase: LH20_02855.
(S)-Allantoin <=> (R)(-)-Allantoin (R03925, EC 5.1.99.3). Catalysed by allantoin racemase: LH20_06685.
ATP => AMP. ATP + H2O <=> AMP + Diphosphate (R00087, EC 3.6.1.9). Catalysed by nucleoside triphosphate diphosphatase: mazG (LH20_11890).
ATP => 3',5'-Cyclic AMP. ATP <=> 3',5'-Cyclic AMP + Diphosphate (R00089, EC 4.6.1.1). Catalysed by adenylate cyclase: LH20_03325.
3',5'-Cyclic AMP => AMP. 3',5'-Cyclic AMP + H2O <=> AMP (R00191, EC 3.1.4.53). Catalysed by 3',5'-cyclic-AMP phosphodiesterase: LH20_03295.
dGTP => dGMP. dGTP + H2O <=> dGMP + Diphosphate (R01855, EC 3.6.1.-). Catalysed by XTP/dITP diphosphohydrolase: LH20_04340.
dGMP <=> Deoxyguanosine. dGMP + H2O <=> Deoxyguanosine + Orthophosphate (R01968, EC 3.1.3.5). Catalysed by 5'/3'-nucleotidase: LH20_02855.
dGMP <=> dGDP. ATP + dGMP <=> ADP + dGDP (R02090, EC 2.7.4.8). Catalysed by guanylate kinase: LH20_01105.
N6-Succino-2-amino-2'-deoxyadenylate => dZMP. N6-Succino-2-amino-2'-deoxyadenylate <=> dZMP + Fumarate (R12851, EC 4.3.2.2). Catalysed by adenylosuccinate lyase: LH20_12375.
dZMP => dZDP. dZMP + ATP <=> dZDP + ADP (R12852, EC 2.7.4.8). Catalysed by guanylate kinase: LH20_01105.
dZDP => dZTP. dZDP + ATP <=> dZTP + ADP (R12853, EC 2.7.4.6). Catalysed by nucleoside-diphosphate kinase: ndk.
dGTP => Deoxyguanosine. dGTP + H2O <=> Deoxyguanosine + Triphosphate (R01856, EC 3.1.5.1). Catalysed by dGTPase: LH20_14475.
GTP => GMP. GTP + H2O <=> GMP + Diphosphate (R00426, EC 3.6.1.9). Catalysed by nucleoside triphosphate diphosphatase: mazG.
GTP => Guanosine 3'-diphosphate 5'-triphosphate. ATP + GTP <=> AMP + Guanosine 3'-diphosphate 5'-triphosphate (R00429, EC 2.7.6.5). Catalysed by GTP diphosphokinase / guanosine-3',5'-bis(diphosphate) 3'-diphosphatase: LH20_17040.
Guanosine 3'-diphosphate 5'-triphosphate <=> Guanosine 3',5'-bis(diphosphate). Guanosine 3'-diphosphate 5'-triphosphate + H2O <=> Guanosine 3',5'-bis(diphosphate) + Orthophosphate (R03409, EC 3.6.1.11, 3.6.1.40). Catalysed by exopolyphosphatase / guanosine-5'-triphosphate,3'-diphosphate pyrophosphatase: LH20_11815, LH20_18065.
Guanosine 3',5'-bis(diphosphate) <=> GDP. Guanosine 3',5'-bis(diphosphate) + H2O <=> GDP + Diphosphate (R00336, EC 3.1.7.2). Catalysed by GTP diphosphokinase / guanosine-3',5'-bis(diphosphate) 3'-diphosphatase: LH20_17040.
GTP => 3',5'-Cyclic GMP. GTP <=> 3',5'-Cyclic GMP + Diphosphate (R00434, EC 4.6.1.1). Catalysed by adenylate cyclase: LH20_03325.
IDP <=> ITP. ATP + IDP <=> ADP + ITP (R00722, EC 2.7.4.6). Catalysed by nucleoside-diphosphate kinase: ndk.
ITP => IMP. ITP + H2O <=> IMP + Diphosphate (R00720, EC 3.6.1.66). Catalysed by XTP/dITP diphosphohydrolase: LH20_04340; nucleoside triphosphate diphosphatase: mazG.
ADP-ribose => D-Ribose 5-phosphate. ADP-ribose + H2O <=> AMP + D-Ribose 5-phosphate (R01054, EC 3.6.1.13, 3.6.1.-). Catalysed by ADP-ribose diphosphatase: LH20_15010.
XTP => Xanthosine 5'-phosphate. XTP + H2O <=> Xanthosine 5'-phosphate + Diphosphate (R02720, EC 3.6.1.66). Catalysed by XTP/dITP diphosphohydrolase: LH20_04340.
dIDP <=> dITP. ATP + dIDP <=> ADP + dITP (R03530, EC 2.7.4.6). Catalysed by nucleoside-diphosphate kinase: ndk.
dITP => 2'-Deoxyinosine 5'-phosphate. dITP + H2O <=> 2'-Deoxyinosine 5'-phosphate + Diphosphate (R03531, EC 3.6.1.66). Catalysed by XTP/dITP diphosphohydrolase: LH20_04340.
3'-AMP => Adenosine. 3'-AMP + H2O <=> Adenosine + Orthophosphate (R01562, EC 3.1.3.6). Catalysed by 5'/3'-nucleotidase: LH20_02855.
Guanosine 3'-phosphate => Guanosine. Guanosine 3'-phosphate + H2O <=> Guanosine + Orthophosphate (R02148, EC 3.1.3.6). Catalysed by 5'/3'-nucleotidase: LH20_02855.
Sulfate => Adenylyl sulfate. ATP + Sulfate <=> Diphosphate + Adenylyl sulfate (R00529, EC 2.7.7.4). Catalysed by bifunctional enzyme CysN/CysC: LH20_12530; sulfate adenylyltransferase subunit 2: LH20_12535.
Adenylyl sulfate => 3'-Phosphoadenylyl sulfate. ATP + Adenylyl sulfate <=> ADP + 3'-Phosphoadenylyl sulfate (R00509, EC 2.7.1.25). Catalysed by bifunctional enzyme CysN/CysC: LH20_12530.

## Modules complete in this genome
De novo purine biosynthesis, PRPP + glutamine => IMP (M00048)
Adenine ribonucleotide biosynthesis, IMP => ADP,ATP (M00049)
Guanine ribonucleotide biosynthesis, IMP => GDP,GTP (M00050)
Deoxyribonucleotide biosynthesis, ADP/GDP/CDP/UDP => dATP/dGTP/dCTP/dUTP (M00053)
PRPP biosynthesis, ribose-5P => PRPP (M00005)
